Pyruvate metabolism in an organism or community that the file does not name
Subsystem of lane122s000601_bin.4.o (franciscozorrilla/soil_auxo), a genome-scale metabolic model of an organism or community that the file does not name. It holds 6 reactions and 3 genes.
The model file names no subsystems; reactions are grouped by the subsystem or pathway that their identifiers have in BiGG, VMH, KEGG or MetaCyc, so a group may be only a fragment of its pathway.

- Acetate + ATP <-> Acetyl phosphate + ADP in the cytosol. Acetate kinase (EC 2.7.2.1, 2.7.2.15), no gene assigned.
- Acetaldehyde + H+ + NADH <-> Ethanol + NAD+ in the cytosol. Alcohol dehydrogenase  reverse rxn  acetaldehyde   ethanol (EC 1.1.1.1, 1.1.1.71), encoded by k141_541715_flag_1_multi_3_8844_len_8474_1.
- CO2 + IDP + Phosphoenolpyruvate -> ITP + Oxaloacetate in the cytosol. ITPOXAL, no gene assigned.
- Reduced glutathione + D-Lactaldehyde + NAD+ <-> H+ + (R)-S-Lactoylglutathione + NADH in the cytosol. D-Lactaldehyde NAD+ oxidoreductase (glutathione-formylating), no gene assigned.
- D-Lactate + NAD+ <-> H+ + NADH + Pyruvate in the cytosol. D-lactate dehydrogenase (EC 1.1.1.28), no gene assigned.
- ATP [cytosol] + H2O [cytosol] + Sodium [cytosol] -> ADP [cytosol] + H+ [cytosol] + Sodium [extracellular space] + Phosphate [cytosol]. Sodium transport out via ABC system (EC 3.6.3.15, 3.6.3.7), encoded by k141_302674_flag_1_multi_5_3310_len_7936_3 and k141_302674_flag_1_multi_5_3310_len_7936_4.